Phosphatidylcholine Biosynthesis PC(20:4(5Z,8Z,11Z,14Z)/20:5(5Z,8Z,11Z,14Z,17Z)) (SMP0070341, PW071357)

Organism: Mus musculus
Category: Metabolite Pathway / Metabolic
Propagated by homology from PW015598

Description
Phosphatidylcholines (PC) are a class of phospholipids that incorporate a phosphocholine headgroup into a diacylglycerol backbone. They are the most abundant phospholipid in eukaryotic cell membranes and has both structural and signalling roles. In eukaryotes, there exist two phosphatidylcholine biosynthesis pathways: the Kennedy pathway and the methylation pathway. The Kennedy pathway begins with the direct phosphorylation of free choline into phosphocholine followed by conversion into CDP-choline and subsequently phosphatidylcholine. It is the major synthesis route in animals. The methylation pathway involves the 3 successive methylations of phosphatidylethanolamine to form phosphatidylcholine. The first reaction of the Kennedy pathway involves the cytosol-localized enzyme choline/ethanolamine kinase catalyzing the conversion of choline into phosphocholine. Second, choline-phosphate cytidylyltransferase, localized to the endoplasmic reticulum membrane, catalyzes the conversion of phosphocholine to CDP-choline. Last, choline/ethanolaminephosphotransferase catalyzes phosphatidylcholine biosynthesis from CDP-choline. It requires either magnesium or manganese ions as cofactors. A parallel Kennedy pathway forms phosphatidylethanolamine from ethanolamine - the only difference being a different enzyme, ethanolamine-phosphate cytidylyltransferase, catalyzing the second step. Phosphatidylethanolamine is also synthesized from phosphatidylserine in the mitochondrial membrane by phosphatidylserine decarboxylase. Phosphatidylethanolamine funnels into the methylation pathway in which phosphatidylethanolamine N-methyltransferase (PEMT) then catalyzes three sequential N-methylation steps to convert phosphatidylethanolamine to phosphatidylcholine. PEMT uses S-adenosyl-L-methionine as a methyl donor.

Reactions
1. Ethanolamine + Adenosine triphosphate => Adenosine diphosphate + Hydrogen Ion + O-Phosphoethanolamine; catalysed by Choline kinase alpha (Chka); EC 2.7.1.82
2. Cytidine triphosphate + O-Phosphoethanolamine => CDP-Ethanolamine + Pyrophosphate; catalysed by Ethanolamine-phosphate cytidylyltransferase (Pcyt2); EC 2.7.7.14
3. CDP-Ethanolamine + DG(20:4(5Z,8Z,11Z,14Z)/20:5(5Z,8Z,11Z,14Z,17Z)/0:0) => Cytidine monophosphate + PE(20:4(5Z,8Z,11Z,14Z)/20:5(5Z,8Z,11Z,14Z,17Z)); catalysed by Choline/ethanolaminephosphotransferase 1 (Cept1)
4. Transport: PE(20:4(5Z,8Z,11Z,14Z)/20:5(5Z,8Z,11Z,14Z,17Z)) [Mitochondrial Inner Membrane] => PE(20:4(5Z,8Z,11Z,14Z)/20:5(5Z,8Z,11Z,14Z,17Z)) [Mitochondrial membrane]
5. Transport: PE(20:4(5Z,8Z,11Z,14Z)/20:5(5Z,8Z,11Z,14Z,17Z)) [Endoplasmic Reticulum Membrane] => PE(20:4(5Z,8Z,11Z,14Z)/20:5(5Z,8Z,11Z,14Z,17Z)) [Mitochondrial membrane]
6. PE(20:4(5Z,8Z,11Z,14Z)/20:5(5Z,8Z,11Z,14Z,17Z)) + S-Adenosylmethionine => S-Adenosylhomocysteine + PE-NMe(20:4(5Z,8Z,11Z,14Z)/20:5(5Z,8Z,11Z,14Z,17Z)); catalysed by Phosphatidylethanolamine N-methyltransferase (Pemt)
7. PE-NMe(20:4(5Z,8Z,11Z,14Z)/20:5(5Z,8Z,11Z,14Z,17Z)) + S-Adenosylmethionine => PE-NMe2(20:4(5Z,8Z,11Z,14Z)/20:5(5Z,8Z,11Z,14Z,17Z)) + S-Adenosylhomocysteine; catalysed by Phosphatidylethanolamine N-methyltransferase (Pemt); EC 2.1.1.71
8. PE-NMe2(20:4(5Z,8Z,11Z,14Z)/20:5(5Z,8Z,11Z,14Z,17Z)) + S-Adenosylmethionine => S-Adenosylhomocysteine + PC(20:4(5Z,8Z,11Z,14Z)/20:5(5Z,8Z,11Z,14Z,17Z)); catalysed by Phosphatidylethanolamine N-methyltransferase (Pemt); EC 2.1.1.71
9. Transport: PC(20:4(5Z,8Z,11Z,14Z)/20:5(5Z,8Z,11Z,14Z,17Z)) [Endoplasmic Reticulum Membrane] => PC(20:4(5Z,8Z,11Z,14Z)/20:5(5Z,8Z,11Z,14Z,17Z)) [Mitochondrial membrane]
10. Choline + Adenosine triphosphate => Adenosine diphosphate + Phosphorylcholine; catalysed by Choline kinase alpha (Chka)
11. Cytidine triphosphate + Phosphorylcholine => CDP-Choline + Pyrophosphate; catalysed by Choline-phosphate cytidylyltransferase A (Pcyt1a); EC 2.7.7.15
12. DG(20:4(5Z,8Z,11Z,14Z)/20:5(5Z,8Z,11Z,14Z,17Z)/0:0) + CDP-Choline => Cytidine monophosphate + Hydrogen Ion + PC(20:4(5Z,8Z,11Z,14Z)/20:5(5Z,8Z,11Z,14Z,17Z)); catalysed by Choline/ethanolaminephosphotransferase 1 (Cept1)
13. PS(20:4(5Z,8Z,11Z,14Z)/20:5(5Z,8Z,11Z,14Z,17Z)) => Carbon dioxide + PE(20:4(5Z,8Z,11Z,14Z)/20:5(5Z,8Z,11Z,14Z,17Z)); catalysed by Phosphatidylserine decarboxylase proenzyme, mitochondrial (Pisd)

Proteins
Choline-phosphate cytidylyltransferase A (Pcyt1a, P49586); Ethanolamine-phosphate cytidylyltransferase (Pcyt2, Q922E4); Choline kinase alpha (Chka, O54804); Choline/ethanolaminephosphotransferase 1 (Cept1, Q8BGS7); Phosphatidylethanolamine N-methyltransferase (Pemt, Q61907); Phosphatidylserine decarboxylase proenzyme, mitochondrial (Pisd, Q8BSF4)

Metabolites
Adenosine diphosphate; Adenosine triphosphate; CDP-Choline; CDP-Ethanolamine; Carbon dioxide; Choline; Cytidine monophosphate; Cytidine triphosphate; DG(20:4(5Z,8Z,11Z,14Z)/20:5(5Z,8Z,11Z,14Z,17Z)/0:0); Ethanolamine; Hydrogen Ion; O-Phosphoethanolamine; PC(20:4(5Z,8Z,11Z,14Z)/20:5(5Z,8Z,11Z,14Z,17Z)); PE(20:4(5Z,8Z,11Z,14Z)/20:5(5Z,8Z,11Z,14Z,17Z)); PE-NMe(20:4(5Z,8Z,11Z,14Z)/20:5(5Z,8Z,11Z,14Z,17Z)); PE-NMe2(20:4(5Z,8Z,11Z,14Z)/20:5(5Z,8Z,11Z,14Z,17Z)); PS(20:4(5Z,8Z,11Z,14Z)/20:5(5Z,8Z,11Z,14Z,17Z)); Phosphorylcholine; Pyrophosphate; S-Adenosylhomocysteine; S-Adenosylmethionine

References
PMID 15489334, PMID 21183079, PMID 19468303, PMID 15161093, PMID 12693553